One subsystem of Lactobacillus salivarius strain An128 (Tjmoutinho/Lactobacillus), a genome-scale metabolic model of Ligilactobacillus salivarius: 3 reactions and 3 genes.
The model file names no subsystems; reactions are grouped by the subsystem or pathway that their identifiers have in BiGG, VMH, KEGG or MetaCyc, so a group may be only a fragment of its pathway.

- L-Alanine ⇌ D-Alanine in the cytosol. alanine racemase (EC 5.1.1.1), encoded by 1624__SBML_DOTMSBML_DOT__peg_._624 or 1624__SBML_DOTMSBML_DOT__peg_._422.
- 2-Oxoglutarate + D-Alanine ⇌ Pyruvate + D-Glutamate in the cytosol. D-Alanine:2-oxoglutarate aminotransferase (EC 2.6.1.21), encoded by 1624__SBML_DOTMSBML_DOT__peg_._58.
- ATP + 2 D-Alanine → ADP + Phosphate + H+ + Ala-Ala in the cytosol. D-AlanineD-Alanine ligase (ADP-forming) (EC 6.3.2.4), no gene assigned.

Genes: 1624__SBML_DOTMSBML_DOT__peg_._58, 1624__SBML_DOTMSBML_DOT__peg_._624, 1624__SBML_DOTMSBML_DOT__peg_._422

Subsystem: D-Alanine metabolism